778 (emmaatlls/git_repository_emma): Alternate Carbon and Nitrogen source, Dipeptide Metabolism
Organism: an organism or community that the file does not name
19 reactions and 3 genes.
The model file names no subsystems; reactions are grouped by the subsystem or pathway that their identifiers have in BiGG, VMH, KEGG or MetaCyc, so a group may be only a fragment of its pathway.

reaction | equation | compartment | EC | gene rule | PMID
1 Pyrroline 2 carboxylate cyclation | 5-Amino-2-oxopentanoate <=> 1-Pyrroline-2-carboxylate + H2O + H+ | cytosol | - | none (spontaneous) | -
Aminopeptidase  Ala His | L alaninylhistidine + H2O => L-Alanine + L-Histidine | cytosol | - | CMBLPF_01281 or CMBLPF_01414 | -
Aminopeptidase  Ala Leu | L alaninylleucine + H2O => L-Alanine + L-Leucine | cytosol | - | CMBLPF_01281 or CMBLPF_01414 | -
Hydrolysis of Leucylleucine in the small intestine for cellular uptake | H2O + Leucylleucine <=> 2 L-Leucine | cytosol | 3.4.13 | CMBLPF_01281 or CMBLPF_01414 | -
Aminopeptidase  Ala Thr | L alaninylthreonine + H2O => L-Alanine + L-Threonine | cytosol | - | CMBLPF_01281 or CMBLPF_01414 | -
Aminopeptidase  Ala Trp | L alaninyltryptophan + H2O => L-Alanine + L-Tryptophan | cytosol | - | CMBLPF_01281 or CMBLPF_01414 | -
Aminopeptidase  Gly Gln | L glycinylglutamine + H2O => L-Glutamine + Glycine | cytosol | - | CMBLPF_01281 or CMBLPF_01414 | -
Aminopeptidase  Gly Glu | L glycinylglutamate + H2O => L-Glutamate + Glycine | cytosol | - | CMBLPF_01281 or CMBLPF_01414 | -
Aminopeptidase  Gly Met | L Glycinylmethionine + H2O => Glycine + L-Methionine | cytosol | - | CMBLPF_01281 or CMBLPF_01414 | -
Aminopeptidase  Gly Ser | L glycinylserine + H2O => Glycine + L-Serine | cytosol | - | CMBLPF_01281 or CMBLPF_01414 | -
Aminopeptidase  His Gly | H2O + L histidinylglycine => Glycine + L-Histidine | cytosol | - | CMBLPF_01281 or CMBLPF_01414 | -
Aminopeptidase  His His | H2O + L histidinylhistidine => 2 L-Histidine | cytosol | - | CMBLPF_01281 or CMBLPF_01414 | -
Beta Alaninamide amidohydrolase | Beta Alaninamide + H2O => Beta-Alanine + Ammonium | cytosol | - | CMBLPF_04443 | -
Beta alanine L alanine dipeptidase | Beta alanylL alanine + H2O => D-Alanine + L-Alanine | cytosol | - | CMBLPF_04443 | -
Beta alanine beta alanine dipeptidase | Beta alanyl beta alanine + H2O => 2 D-Alanine | cytosol | - | CMBLPF_04443 | -
Beta alanine L glycine dipeptidase | Beta alanylL glycine + H2O => D-Alanine + Glycine | cytosol | - | CMBLPF_04443 | -
Beta alanine L leucine dipeptidase | Beta alanylL leucine + H2O => D-Alanine + L-Leucine | cytosol | - | CMBLPF_04443 | -
Hydrolysis of glycylycine for uptake | Glycylglycine + H2O => 2 Glycine | cytosol | - | CMBLPF_01281 or CMBLPF_01414 | -
Hydrolysis of glycylphenylalanine | Glycylphenylalanine + H2O => Glycine + L-Phenylalanine | cytosol | 3.4.11.2 | CMBLPF_01281 or CMBLPF_01414 | -